Path2Models BMID000000140810: Aminobenzoate degradation
Organism: Vibrio cholerae O1 str. 2010EL-1786
2 reactions and 3 genes.
The model assigns no subsystems; reactions are grouped by the KEGG pathway of their KEGG reaction, so a group may be only a fragment of its pathway. Arrows are two-way because the pipeline did not curate directions.

- H2O + crotonoyl-CoA(4-) <=> (S)-3-hydroxybutanoyl-CoA(4-) in the intracellular. (S)-3-Hydroxybutanoyl-CoA hydro-lyase (EC 4.2.1.-, 4.2.1.116, 4.2.1.17, 4.2.1.55), encoded by Vch1786_I0550 or Vch1786_I2427.
- H2O + Benzoyl phosphate <=> 2 H(+) + benzoate + phosphate in the intracellular. Benzoyl phosphate phosphohydrolase (EC 3.6.1.7), encoded by Vch1786_I0857.

Genes: Vch1786_I0550, Vch1786_I2427, Vch1786_I0857